Pathway: Metabolic pathways - Drosophila simulans (part 1 of 11)
KEGG pathway dsi01100
Organism: Drosophila simulans (Eukaryotes > Animals > Insects > Diptera)
Projected from a reference pathway through KEGG orthologs, so not all of it need apply to this organism.
Class: Pathway map

Fatty acid biosynthesis, elongation (module M00083, complete in this genome)
Step 1: Acetyl-[acyl-carrier protein] + Malonyl-[acyl-carrier protein] <=> Acetoacetyl-[acp]. Acetyl-[acyl-carrier protein] + Malonyl-[acyl-carrier protein] <=> Acetoacetyl-[acp] + CO2 + Acyl-carrier protein (R04355, EC 2.3.1.179, 2.3.1.85). Catalysed by fatty acid synthase, animal type: Dsim_GD17693 (Dsimw501_GD17693), Dsim_GD23206 (Dsimw501_GD23206), Dsim_GD23207 (Dsimw501_GD23207); 3-oxoacyl-[acyl-carrier-protein] synthase II: Dsim_GD19804 (Dsimw501_GD19804).
Step 2: Acetoacetyl-[acp] <=> (3R)-3-Hydroxybutanoyl-[acyl-carrier protein]. (3R)-3-Hydroxybutanoyl-[acyl-carrier protein] + NADP+ <=> Acetoacetyl-[acp] + NADPH + H+ (R04533, EC 2.3.1.85). Catalysed by fatty acid synthase, animal type: Dsim_GD17693, Dsim_GD23206, Dsim_GD23207.
Step 3: (3R)-3-Hydroxybutanoyl-[acyl-carrier protein] <=> But-2-enoyl-[acyl-carrier protein]. (3R)-3-Hydroxybutanoyl-[acyl-carrier protein] <=> But-2-enoyl-[acyl-carrier protein] + H2O (R04428, EC 2.3.1.85). Catalysed by fatty acid synthase, animal type: Dsim_GD17693, Dsim_GD23206, Dsim_GD23207.
Step 4: But-2-enoyl-[acyl-carrier protein] <=> Butyryl-[acp]. Butyryl-[acp] + NADP+ <=> But-2-enoyl-[acyl-carrier protein] + NADPH + H+ (R04430, EC 2.3.1.85, 1.3.1.-). Catalysed by fatty acid synthase, animal type: Dsim_GD17693, Dsim_GD23206, Dsim_GD23207; mitochondrial enoyl-[acyl-carrier protein] reductase / trans-2-enoyl-CoA reductase: Dsim_GD25735 (Dsimw501_GD25735).
Step 5: Butyryl-[acp] + Malonyl-[acyl-carrier protein] <=> 3-Oxohexanoyl-[acp]. Butyryl-[acp] + Malonyl-[acyl-carrier protein] <=> 3-Oxohexanoyl-[acp] + CO2 + Acyl-carrier protein (R04952, EC 2.3.1.179, 2.3.1.85). Catalysed by fatty acid synthase, animal type: Dsim_GD17693, Dsim_GD23206, Dsim_GD23207; 3-oxoacyl-[acyl-carrier-protein] synthase II: Dsim_GD19804.
Step 6: 3-Oxohexanoyl-[acp] <=> (3R)-3-Hydroxyhexanoyl-[acyl-carrier protein]. (3R)-3-Hydroxyhexanoyl-[acyl-carrier protein] + NADP+ <=> 3-Oxohexanoyl-[acp] + NADPH + H+ (R04953, EC 2.3.1.85). Catalysed by fatty acid synthase, animal type: Dsim_GD17693, Dsim_GD23206, Dsim_GD23207.
Step 7: (3R)-3-Hydroxyhexanoyl-[acyl-carrier protein] <=> trans-Hex-2-enoyl-[acp]. (3R)-3-Hydroxyhexanoyl-[acyl-carrier protein] <=> trans-Hex-2-enoyl-[acp] + H2O (R04954, EC 2.3.1.85). Catalysed by fatty acid synthase, animal type: Dsim_GD17693, Dsim_GD23206, Dsim_GD23207.
Step 8: trans-Hex-2-enoyl-[acp] <=> Hexanoyl-[acp]. Hexanoyl-[acp] + NADP+ <=> trans-Hex-2-enoyl-[acp] + NADPH + H+ (R04956, EC 2.3.1.85, 1.3.1.-). Catalysed by fatty acid synthase, animal type: Dsim_GD17693, Dsim_GD23206, Dsim_GD23207; mitochondrial enoyl-[acyl-carrier protein] reductase / trans-2-enoyl-CoA reductase: Dsim_GD25735.
Step 9: Hexanoyl-[acp] + Malonyl-[acyl-carrier protein] <=> 3-Oxooctanoyl-[acp]. Hexanoyl-[acp] + Malonyl-[acyl-carrier protein] <=> 3-Oxooctanoyl-[acp] + CO2 + Acyl-carrier protein (R04957, EC 2.3.1.179, 2.3.1.85). Catalysed by fatty acid synthase, animal type: Dsim_GD17693, Dsim_GD23206, Dsim_GD23207; 3-oxoacyl-[acyl-carrier-protein] synthase II: Dsim_GD19804.
Step 10: 3-Oxooctanoyl-[acp] <=> (3R)-3-Hydroxyoctanoyl-[acyl-carrier protein]. (3R)-3-Hydroxyoctanoyl-[acyl-carrier protein] + NADP+ <=> 3-Oxooctanoyl-[acp] + NADPH + H+ (R04536, EC 2.3.1.85). Catalysed by fatty acid synthase, animal type: Dsim_GD17693, Dsim_GD23206, Dsim_GD23207.
Step 11: (3R)-3-Hydroxyoctanoyl-[acyl-carrier protein] <=> trans-Oct-2-enoyl-[acp]. (3R)-3-Hydroxyoctanoyl-[acyl-carrier protein] <=> trans-Oct-2-enoyl-[acp] + H2O (R04537, EC 2.3.1.85). Catalysed by fatty acid synthase, animal type: Dsim_GD17693, Dsim_GD23206, Dsim_GD23207.
Step 12: trans-Oct-2-enoyl-[acp] <=> Octanoyl-[acp]. Octanoyl-[acp] + NADP+ <=> trans-Oct-2-enoyl-[acp] + NADPH + H+ (R04959, EC 2.3.1.85, 1.3.1.-). Catalysed by fatty acid synthase, animal type: Dsim_GD17693, Dsim_GD23206, Dsim_GD23207; mitochondrial enoyl-[acyl-carrier protein] reductase / trans-2-enoyl-CoA reductase: Dsim_GD25735.
Step 13: Octanoyl-[acp] + Malonyl-[acyl-carrier protein] <=> 3-Oxodecanoyl-[acp]. Octanoyl-[acp] + Malonyl-[acyl-carrier protein] <=> 3-Oxodecanoyl-[acp] + CO2 + Acyl-carrier protein (R04960, EC 2.3.1.179, 2.3.1.85). Catalysed by fatty acid synthase, animal type: Dsim_GD17693, Dsim_GD23206, Dsim_GD23207; 3-oxoacyl-[acyl-carrier-protein] synthase II: Dsim_GD19804.
Step 14: 3-Oxodecanoyl-[acp] <=> (3R)-3-Hydroxydecanoyl-[acyl-carrier protein]. (3R)-3-Hydroxydecanoyl-[acyl-carrier protein] + NADP+ <=> 3-Oxodecanoyl-[acp] + NADPH (R04534, EC 2.3.1.85). Catalysed by fatty acid synthase, animal type: Dsim_GD17693, Dsim_GD23206, Dsim_GD23207.
Step 15: (3R)-3-Hydroxydecanoyl-[acyl-carrier protein] <=> trans-Dec-2-enoyl-[acp]. (3R)-3-Hydroxydecanoyl-[acyl-carrier protein] <=> trans-Dec-2-enoyl-[acp] + H2O (R04535, EC 2.3.1.85). Catalysed by fatty acid synthase, animal type: Dsim_GD17693, Dsim_GD23206, Dsim_GD23207.
Step 16: trans-Dec-2-enoyl-[acp] <=> Decanoyl-[acp]. Decanoyl-[acp] + NADP+ <=> trans-Dec-2-enoyl-[acp] + NADPH + H+ (R04962, EC 2.3.1.85, 1.3.1.-). Catalysed by fatty acid synthase, animal type: Dsim_GD17693, Dsim_GD23206, Dsim_GD23207; mitochondrial enoyl-[acyl-carrier protein] reductase / trans-2-enoyl-CoA reductase: Dsim_GD25735.
Step 17: Decanoyl-[acp] + Malonyl-[acyl-carrier protein] <=> 3-Oxododecanoyl-[acp]. Decanoyl-[acp] + Malonyl-[acyl-carrier protein] <=> 3-Oxododecanoyl-[acp] + CO2 + Acyl-carrier protein (R04963, EC 2.3.1.179, 2.3.1.85). Catalysed by fatty acid synthase, animal type: Dsim_GD17693, Dsim_GD23206, Dsim_GD23207; 3-oxoacyl-[acyl-carrier-protein] synthase II: Dsim_GD19804.
Step 18: 3-Oxododecanoyl-[acp] <=> (3R)-3-Hydroxydodecanoyl-[acyl-carrier protein]. (3R)-3-Hydroxydodecanoyl-[acyl-carrier protein] + NADP+ <=> 3-Oxododecanoyl-[acp] + NADPH + H+ (R04964, EC 2.3.1.85). Catalysed by fatty acid synthase, animal type: Dsim_GD17693, Dsim_GD23206, Dsim_GD23207.
Step 19: (3R)-3-Hydroxydodecanoyl-[acyl-carrier protein] <=> trans-Dodec-2-enoyl-[acp]. (3R)-3-Hydroxydodecanoyl-[acyl-carrier protein] <=> trans-Dodec-2-enoyl-[acp] + H2O (R04965, EC 2.3.1.85). Catalysed by fatty acid synthase, animal type: Dsim_GD17693, Dsim_GD23206, Dsim_GD23207.
Step 20: trans-Dodec-2-enoyl-[acp] <=> Dodecanoyl-[acyl-carrier protein]. Dodecanoyl-[acyl-carrier protein] + NADP+ <=> trans-Dodec-2-enoyl-[acp] + NADPH + H+ (R04725, EC 2.3.1.85, 1.3.1.-). Catalysed by fatty acid synthase, animal type: Dsim_GD17693, Dsim_GD23206, Dsim_GD23207; mitochondrial enoyl-[acyl-carrier protein] reductase / trans-2-enoyl-CoA reductase: Dsim_GD25735.
Step 21: Dodecanoyl-[acyl-carrier protein] + Malonyl-[acyl-carrier protein] <=> 3-Oxotetradecanoyl-[acp]. Dodecanoyl-[acyl-carrier protein] + Malonyl-[acyl-carrier protein] <=> 3-Oxotetradecanoyl-[acp] + CO2 + Acyl-carrier protein (R04726, EC 2.3.1.179, 2.3.1.85). Catalysed by fatty acid synthase, animal type: Dsim_GD17693, Dsim_GD23206, Dsim_GD23207; 3-oxoacyl-[acyl-carrier-protein] synthase II: Dsim_GD19804.
Step 22: 3-Oxotetradecanoyl-[acp] <=> (3R)-3-Hydroxytetradecanoyl-[acyl-carrier protein]. (3R)-3-Hydroxytetradecanoyl-[acyl-carrier protein] + NADP+ <=> 3-Oxotetradecanoyl-[acp] + NADPH + H+ (R04566, EC 2.3.1.85). Catalysed by fatty acid synthase, animal type: Dsim_GD17693, Dsim_GD23206, Dsim_GD23207.
Step 23: (3R)-3-Hydroxytetradecanoyl-[acyl-carrier protein] <=> trans-Tetradec-2-enoyl-[acp]. (3R)-3-Hydroxytetradecanoyl-[acyl-carrier protein] <=> trans-Tetradec-2-enoyl-[acp] + H2O (R04568, EC 2.3.1.85). Catalysed by fatty acid synthase, animal type: Dsim_GD17693, Dsim_GD23206, Dsim_GD23207.
Step 24: trans-Tetradec-2-enoyl-[acp] <=> Tetradecanoyl-[acp]. Tetradecanoyl-[acp] + NADP+ <=> trans-Tetradec-2-enoyl-[acp] + NADPH + H+ (R04967, EC 2.3.1.85, 1.3.1.-). Catalysed by fatty acid synthase, animal type: Dsim_GD17693, Dsim_GD23206, Dsim_GD23207; mitochondrial enoyl-[acyl-carrier protein] reductase / trans-2-enoyl-CoA reductase: Dsim_GD25735.
Step 25: Tetradecanoyl-[acp] + Malonyl-[acyl-carrier protein] <=> 3-Oxohexadecanoyl-[acp]. Tetradecanoyl-[acp] + Malonyl-[acyl-carrier protein] <=> 3-Oxohexadecanoyl-[acp] + CO2 + Acyl-carrier protein (R04968, EC 2.3.1.179, 2.3.1.85). Catalysed by fatty acid synthase, animal type: Dsim_GD17693, Dsim_GD23206, Dsim_GD23207; 3-oxoacyl-[acyl-carrier-protein] synthase II: Dsim_GD19804.
Step 26: 3-Oxohexadecanoyl-[acp] <=> (3R)-3-Hydroxypalmitoyl-[acyl-carrier protein]. (3R)-3-Hydroxypalmitoyl-[acyl-carrier protein] + NADP+ <=> 3-Oxohexadecanoyl-[acp] + NADPH + H+ (R04543, EC 2.3.1.85). Catalysed by fatty acid synthase, animal type: Dsim_GD17693, Dsim_GD23206, Dsim_GD23207.
Step 27: (3R)-3-Hydroxypalmitoyl-[acyl-carrier protein] <=> trans-Hexadec-2-enoyl-[acp]. (3R)-3-Hydroxypalmitoyl-[acyl-carrier protein] <=> trans-Hexadec-2-enoyl-[acp] + H2O (R04544, EC 2.3.1.85). Catalysed by fatty acid synthase, animal type: Dsim_GD17693, Dsim_GD23206, Dsim_GD23207.
Step 28: trans-Hexadec-2-enoyl-[acp] <=> Hexadecanoyl-[acp]. Hexadecanoyl-[acp] + NADP+ <=> trans-Hexadec-2-enoyl-[acp] + NADPH + H+ (R04970, EC 2.3.1.85, 1.3.1.-). Catalysed by fatty acid synthase, animal type: Dsim_GD17693, Dsim_GD23206, Dsim_GD23207; mitochondrial enoyl-[acyl-carrier protein] reductase / trans-2-enoyl-CoA reductase: Dsim_GD25735.

beta-Oxidation (module M00087, complete in this genome)
Step 1: Palmitoyl-CoA <=> trans-Hexadec-2-enoyl-CoA. Palmitoyl-CoA + FAD <=> trans-Hexadec-2-enoyl-CoA + FADH2 (R01279, EC 1.3.3.6, 1.3.8.7, 1.3.8.9). Catalysed by acyl-CoA oxidase: Dsim_GD11316 (Dsimw501_GD11316), Dsim_GD11593 (Dsimw501_GD11593), Dsim_GD11595 (Dsimw501_GD11595), Dsim_GD16824 (Dsimw501_GD16824), Dsim_GD21764 (Dsimw501_GD21764), Dsim_GD22578 (Dsimw501_GD22578); acyl-CoA dehydrogenase: Dsim_GD14030 (Dsimw501_GD14030); very long chain acyl-CoA dehydrogenase: Dsim_GD11444 (Dsimw501_GD11444).
Step 2: trans-Hexadec-2-enoyl-CoA <=> (S)-3-Hydroxyhexadecanoyl-CoA. (S)-3-Hydroxyhexadecanoyl-CoA <=> trans-Hexadec-2-enoyl-CoA + H2O (R04738, EC 4.2.1.17). Catalysed by enoyl-CoA hydratase: Dsim_GD25738 (Dsimw501_GD25738); enoyl-CoA hydratase / long-chain 3-hydroxyacyl-CoA dehydrogenase: Dsim_GD22351 (Dsimw501_GD22351).
Step 3: (S)-3-Hydroxyhexadecanoyl-CoA <=> 3-Oxopalmitoyl-CoA. (S)-3-Hydroxyhexadecanoyl-CoA + NAD+ <=> 3-Oxopalmitoyl-CoA + NADH + H+ (R04737, EC 1.1.1.211). Catalysed by enoyl-CoA hydratase / long-chain 3-hydroxyacyl-CoA dehydrogenase: Dsim_GD22351.
Step 4: 3-Oxopalmitoyl-CoA <=> Tetradecanoyl-CoA + Acetyl-CoA. Tetradecanoyl-CoA + Acetyl-CoA <=> CoA + 3-Oxopalmitoyl-CoA (R03991, EC 2.3.1.16). Catalysed by acetyl-CoA acyltransferase 2: Dsim_GD23636 (Dsimw501_GD23636); acetyl-CoA acyltransferase: Dsim_GD25003 (Dsimw501_GD25003).
Step 5: Tetradecanoyl-CoA <=> trans-Tetradec-2-enoyl-CoA. Tetradecanoyl-CoA + FAD <=> trans-Tetradec-2-enoyl-CoA + FADH2 (R03990, EC 1.3.3.6, 1.3.8.7, 1.3.8.9). Catalysed by acyl-CoA oxidase: Dsim_GD11316, Dsim_GD11593, Dsim_GD11595, Dsim_GD16824, Dsim_GD21764, Dsim_GD22578; acyl-CoA dehydrogenase: Dsim_GD14030; very long chain acyl-CoA dehydrogenase: Dsim_GD11444.
Step 6: trans-Tetradec-2-enoyl-CoA <=> (S)-3-Hydroxytetradecanoyl-CoA. (S)-3-Hydroxytetradecanoyl-CoA <=> trans-Tetradec-2-enoyl-CoA + H2O (R04740, EC 4.2.1.17). Catalysed by enoyl-CoA hydratase: Dsim_GD25738; enoyl-CoA hydratase / long-chain 3-hydroxyacyl-CoA dehydrogenase: Dsim_GD22351.
Step 7: (S)-3-Hydroxytetradecanoyl-CoA <=> 3-Oxotetradecanoyl-CoA. (S)-3-Hydroxytetradecanoyl-CoA + NAD+ <=> 3-Oxotetradecanoyl-CoA + NADH (R04739, EC 1.1.1.211). Catalysed by enoyl-CoA hydratase / long-chain 3-hydroxyacyl-CoA dehydrogenase: Dsim_GD22351.
Step 8: 3-Oxotetradecanoyl-CoA <=> Lauroyl-CoA + Acetyl-CoA. Lauroyl-CoA + Acetyl-CoA <=> CoA + 3-Oxotetradecanoyl-CoA (R03858, EC 2.3.1.16). Catalysed by acetyl-CoA acyltransferase 2: Dsim_GD23636; acetyl-CoA acyltransferase: Dsim_GD25003.
Step 9: Lauroyl-CoA <=> 2-trans-Dodecenoyl-CoA. Lauroyl-CoA + FAD <=> 2-trans-Dodecenoyl-CoA + FADH2 (R03857, EC 1.3.3.6, 1.3.8.7). Catalysed by acyl-CoA oxidase: Dsim_GD11316, Dsim_GD11593, Dsim_GD11595, Dsim_GD16824, Dsim_GD21764, Dsim_GD22578; acyl-CoA dehydrogenase: Dsim_GD14030.
Step 10: 2-trans-Dodecenoyl-CoA <=> (S)-3-Hydroxydodecanoyl-CoA. (S)-3-Hydroxydodecanoyl-CoA <=> 2-trans-Dodecenoyl-CoA + H2O (R04170, EC 4.2.1.17). Catalysed by enoyl-CoA hydratase: Dsim_GD25738; enoyl-CoA hydratase / long-chain 3-hydroxyacyl-CoA dehydrogenase: Dsim_GD22351.
Step 11: (S)-3-Hydroxydodecanoyl-CoA <=> 3-Oxododecanoyl-CoA. (S)-3-Hydroxydodecanoyl-CoA + NAD+ <=> 3-Oxododecanoyl-CoA + NADH + H+ (R04741, EC 1.1.1.211). Catalysed by enoyl-CoA hydratase / long-chain 3-hydroxyacyl-CoA dehydrogenase: Dsim_GD22351.
Step 12: 3-Oxododecanoyl-CoA <=> Decanoyl-CoA + Acetyl-CoA. Decanoyl-CoA + Acetyl-CoA <=> CoA + 3-Oxododecanoyl-CoA (R04742, EC 2.3.1.16). Catalysed by acetyl-CoA acyltransferase 2: Dsim_GD23636; acetyl-CoA acyltransferase: Dsim_GD25003.
Step 13: Decanoyl-CoA <=> trans-Dec-2-enoyl-CoA. Decanoyl-CoA + FAD <=> trans-Dec-2-enoyl-CoA + FADH2 (R04754, EC 1.3.3.6, 1.3.8.7). Catalysed by acyl-CoA oxidase: Dsim_GD11316, Dsim_GD11593, Dsim_GD11595, Dsim_GD16824, Dsim_GD21764, Dsim_GD22578; acyl-CoA dehydrogenase: Dsim_GD14030.
Step 14: trans-Dec-2-enoyl-CoA <=> (S)-Hydroxydecanoyl-CoA. (S)-Hydroxydecanoyl-CoA <=> trans-Dec-2-enoyl-CoA + H2O (R04744, EC 4.2.1.17). Catalysed by enoyl-CoA hydratase: Dsim_GD25738; enoyl-CoA hydratase / long-chain 3-hydroxyacyl-CoA dehydrogenase: Dsim_GD22351.
Step 15: (S)-Hydroxydecanoyl-CoA <=> 3-Oxodecanoyl-CoA. (S)-Hydroxydecanoyl-CoA + NAD+ <=> 3-Oxodecanoyl-CoA + NADH + H+ (R04743, EC 1.1.1.211). Catalysed by enoyl-CoA hydratase / long-chain 3-hydroxyacyl-CoA dehydrogenase: Dsim_GD22351.
Step 16: 3-Oxodecanoyl-CoA <=> Octanoyl-CoA + Acetyl-CoA. Octanoyl-CoA + Acetyl-CoA <=> CoA + 3-Oxodecanoyl-CoA (R03778, EC 2.3.1.16). Catalysed by acetyl-CoA acyltransferase 2: Dsim_GD23636; acetyl-CoA acyltransferase: Dsim_GD25003.
Step 17: Octanoyl-CoA <=> trans-Oct-2-enoyl-CoA. Octanoyl-CoA + FAD <=> trans-Oct-2-enoyl-CoA + FADH2 (R03777, EC 1.3.3.6, 1.3.8.7). Catalysed by acyl-CoA oxidase: Dsim_GD11316, Dsim_GD11593, Dsim_GD11595, Dsim_GD16824, Dsim_GD21764, Dsim_GD22578; acyl-CoA dehydrogenase: Dsim_GD14030.
Step 18: trans-Oct-2-enoyl-CoA <=> (S)-3-Hydroxyoctanoyl-CoA. (S)-3-Hydroxyoctanoyl-CoA <=> trans-Oct-2-enoyl-CoA + H2O (R04746, EC 4.2.1.17). Catalysed by enoyl-CoA hydratase: Dsim_GD25738; enoyl-CoA hydratase / long-chain 3-hydroxyacyl-CoA dehydrogenase: Dsim_GD22351.
Step 19: (S)-3-Hydroxyoctanoyl-CoA <=> 3-Oxooctanoyl-CoA. (S)-3-Hydroxyoctanoyl-CoA + NAD+ <=> 3-Oxooctanoyl-CoA + NADH + H+ (R04745, EC 1.1.1.211). Catalysed by enoyl-CoA hydratase / long-chain 3-hydroxyacyl-CoA dehydrogenase: Dsim_GD22351.
Step 20: 3-Oxooctanoyl-CoA <=> Hexanoyl-CoA + Acetyl-CoA. Hexanoyl-CoA + Acetyl-CoA <=> CoA + 3-Oxooctanoyl-CoA (R04747, EC 2.3.1.16). Catalysed by acetyl-CoA acyltransferase 2: Dsim_GD23636; acetyl-CoA acyltransferase: Dsim_GD25003.
Step 21: Hexanoyl-CoA <=> trans-Hex-2-enoyl-CoA. Hexanoyl-CoA + FAD <=> trans-Hex-2-enoyl-CoA + FADH2 (R04751, EC 1.3.3.6, 1.3.8.1, 1.3.8.5, 1.3.8.7). Catalysed by acyl-CoA oxidase: Dsim_GD11316, Dsim_GD11593, Dsim_GD11595, Dsim_GD16824, Dsim_GD21764, Dsim_GD22578; butyryl-CoA dehydrogenase: Dsim_GD19319 (Dsimw501_GD19319), Dsim_GD20592 (Dsimw501_GD20592); acyl-CoA dehydrogenase: Dsim_GD14030; short-chain 2-methylacyl-CoA dehydrogenase: Dsim_GD12323 (Dsimw501_GD12323).
Step 22: trans-Hex-2-enoyl-CoA <=> (S)-Hydroxyhexanoyl-CoA. (S)-Hydroxyhexanoyl-CoA <=> trans-Hex-2-enoyl-CoA + H2O (R04749, EC 4.2.1.17). Catalysed by enoyl-CoA hydratase: Dsim_GD25738; enoyl-CoA hydratase / long-chain 3-hydroxyacyl-CoA dehydrogenase: Dsim_GD22351.
Step 23: (S)-Hydroxyhexanoyl-CoA <=> 3-Oxohexanoyl-CoA. (S)-Hydroxyhexanoyl-CoA + NAD+ <=> 3-Oxohexanoyl-CoA + NADH + H+ (R04748, EC 1.1.1.211). Catalysed by enoyl-CoA hydratase / long-chain 3-hydroxyacyl-CoA dehydrogenase: Dsim_GD22351.
Step 24: 3-Oxohexanoyl-CoA <=> Butanoyl-CoA + Acetyl-CoA. Acetyl-CoA + Butanoyl-CoA <=> CoA + 3-Oxohexanoyl-CoA (R01177, EC 2.3.1.16, 2.3.1.9). Catalysed by acetyl-CoA C-acetyltransferase: Dsim_GD13606 (Dsimw501_GD13606), Dsim_GD24579 (Dsimw501_GD24579); acetyl-CoA acyltransferase 2: Dsim_GD23636; acetyl-CoA acyltransferase: Dsim_GD25003.
Step 25: Butanoyl-CoA <=> Crotonoyl-CoA. Butanoyl-CoA + FAD <=> FADH2 + Crotonoyl-CoA (R01175, EC 1.3.3.6, 1.3.8.1, 1.3.8.7). Catalysed by acyl-CoA oxidase: Dsim_GD11316, Dsim_GD11593, Dsim_GD11595, Dsim_GD16824, Dsim_GD21764, Dsim_GD22578; butyryl-CoA dehydrogenase: Dsim_GD19319, Dsim_GD20592; acyl-CoA dehydrogenase: Dsim_GD14030; short-chain 2-methylacyl-CoA dehydrogenase: Dsim_GD12323.
Step 26: Crotonoyl-CoA <=> (S)-3-Hydroxybutanoyl-CoA. (S)-3-Hydroxybutanoyl-CoA <=> Crotonoyl-CoA + H2O (R03026, EC 4.2.1.17). Catalysed by enoyl-CoA hydratase: Dsim_GD25738; enoyl-CoA hydratase / long-chain 3-hydroxyacyl-CoA dehydrogenase: Dsim_GD22351.
Step 27: (S)-3-Hydroxybutanoyl-CoA <=> Acetoacetyl-CoA. Reaction R01975. No gene is listed for this step.
Step 28: Acetoacetyl-CoA <=> Acetyl-CoA. 2 Acetyl-CoA <=> CoA + Acetoacetyl-CoA (R00238, EC 2.3.1.16, 2.3.1.9). Catalysed by acetyl-CoA C-acetyltransferase: Dsim_GD13606, Dsim_GD24579; acetyl-CoA acyltransferase 2: Dsim_GD23636; acetyl-CoA acyltransferase: Dsim_GD25003.

Fatty acid elongation in mitochondria (module M00085, complete in this genome)
Step 1: Acyl-CoA + Acetyl-CoA => 3-Oxoacyl-CoA. Acyl-CoA + Acetyl-CoA <=> CoA + 3-Oxoacyl-CoA (R00391, EC 2.3.1.16). Catalysed by acetyl-CoA acyltransferase 2: Dsim_GD23636; acetyl-CoA acyltransferase: Dsim_GD25003.
Step 2: 3-Oxoacyl-CoA => (3S)-3-Hydroxyacyl-CoA. (3S)-3-Hydroxyacyl-CoA + NAD+ <=> 3-Oxoacyl-CoA + NADH + H+ (R01778, EC 1.1.1.211). Catalysed by enoyl-CoA hydratase / long-chain 3-hydroxyacyl-CoA dehydrogenase: Dsim_GD22351.
Step 3: (3S)-3-Hydroxyacyl-CoA => trans-2,3-Dehydroacyl-CoA. (3S)-3-Hydroxyacyl-CoA <=> trans-2,3-Dehydroacyl-CoA + H2O (R02685, EC 4.2.1.17). Catalysed by enoyl-CoA hydratase: Dsim_GD25738; enoyl-CoA hydratase / long-chain 3-hydroxyacyl-CoA dehydrogenase: Dsim_GD22351.
Step 4: trans-2,3-Dehydroacyl-CoA => Acyl-CoA. Acyl-CoA + NADP+ <=> trans-2,3-Dehydroacyl-CoA + NADPH + H+ (R07162, EC 1.3.1.38). Catalysed by mitochondrial enoyl-[acyl-carrier protein] reductase / trans-2-enoyl-CoA reductase: Dsim_GD25735.
Step 5: From the substrate of step 1: Butanoyl-CoA + Acetyl-CoA <=> 3-Oxohexanoyl-CoA. Reaction R01177 (Dsim_GD13606, Dsim_GD24579, Dsim_GD23636, Dsim_GD25003), as in step 24 of module M00087.
Step 6: 3-Oxohexanoyl-CoA <=> (S)-Hydroxyhexanoyl-CoA. Reaction R04748 (Dsim_GD22351), as in step 23 of module M00087.
Step 7: (S)-Hydroxyhexanoyl-CoA <=> trans-Hex-2-enoyl-CoA. Reaction R04749 (Dsim_GD25738, Dsim_GD22351), as in step 22 of module M00087.
Step 8: trans-Hex-2-enoyl-CoA <=> Hexanoyl-CoA. trans-Hex-2-enoyl-CoA + NADPH + H+ <=> Hexanoyl-CoA + NADP+ (R06985, EC 1.3.1.38). Catalysed by mitochondrial enoyl-[acyl-carrier protein] reductase / trans-2-enoyl-CoA reductase: Dsim_GD25735.
Step 9: Hexanoyl-CoA + Acetyl-CoA <=> 3-Oxooctanoyl-CoA. Reaction R04747 (Dsim_GD23636, Dsim_GD25003), as in step 20 of module M00087.
Step 10: 3-Oxooctanoyl-CoA <=> (S)-3-Hydroxyoctanoyl-CoA. Reaction R04745 (Dsim_GD22351), as in step 19 of module M00087.
Step 11: (S)-3-Hydroxyoctanoyl-CoA <=> trans-Oct-2-enoyl-CoA. Reaction R04746 (Dsim_GD25738, Dsim_GD22351), as in step 18 of module M00087.
Step 12: trans-Oct-2-enoyl-CoA <=> Octanoyl-CoA. Octanoyl-CoA + NADP+ <=> trans-Oct-2-enoyl-CoA + NADPH + H+ (R03776, EC 1.3.1.38). Catalysed by mitochondrial enoyl-[acyl-carrier protein] reductase / trans-2-enoyl-CoA reductase: Dsim_GD25735.
Step 13: Octanoyl-CoA + Acetyl-CoA <=> 3-Oxodecanoyl-CoA. Reaction R03778 (Dsim_GD23636, Dsim_GD25003), as in step 16 of module M00087.
Step 14: 3-Oxodecanoyl-CoA <=> (S)-Hydroxydecanoyl-CoA. Reaction R04743 (Dsim_GD22351), as in step 15 of module M00087.
Step 15: (S)-Hydroxydecanoyl-CoA <=> trans-Dec-2-enoyl-CoA. Reaction R04744 (Dsim_GD25738, Dsim_GD22351), as in step 14 of module M00087.
Step 16: trans-Dec-2-enoyl-CoA <=> Decanoyl-CoA. Decanoyl-CoA + NADP+ <=> trans-Dec-2-enoyl-CoA + NADPH + H+ (R04753, EC 1.3.1.38). Catalysed by mitochondrial enoyl-[acyl-carrier protein] reductase / trans-2-enoyl-CoA reductase: Dsim_GD25735.
Step 17: Decanoyl-CoA + Acetyl-CoA <=> 3-Oxododecanoyl-CoA. Reaction R04742 (Dsim_GD23636, Dsim_GD25003), as in step 12 of module M00087.
Step 18: 3-Oxododecanoyl-CoA <=> (S)-3-Hydroxydodecanoyl-CoA. Reaction R04741 (Dsim_GD22351), as in step 11 of module M00087.
Step 19: (S)-3-Hydroxydodecanoyl-CoA <=> 2-trans-Dodecenoyl-CoA. Reaction R04170 (Dsim_GD25738, Dsim_GD22351), as in step 10 of module M00087.
Step 20: 2-trans-Dodecenoyl-CoA <=> Lauroyl-CoA. Lauroyl-CoA + NADP+ <=> 2-trans-Dodecenoyl-CoA + NADPH + H+ (R03856, EC 1.3.1.38). Catalysed by mitochondrial enoyl-[acyl-carrier protein] reductase / trans-2-enoyl-CoA reductase: Dsim_GD25735.
Step 21: Lauroyl-CoA + Acetyl-CoA <=> 3-Oxotetradecanoyl-CoA. Reaction R03858 (Dsim_GD23636, Dsim_GD25003), as in step 8 of module M00087.
Step 22: 3-Oxotetradecanoyl-CoA <=> (S)-3-Hydroxytetradecanoyl-CoA. Reaction R04739 (Dsim_GD22351), as in step 7 of module M00087.
Step 23: (S)-3-Hydroxytetradecanoyl-CoA <=> trans-Tetradec-2-enoyl-CoA. Reaction R04740 (Dsim_GD25738, Dsim_GD22351), as in step 6 of module M00087.
Step 24: trans-Tetradec-2-enoyl-CoA <=> Tetradecanoyl-CoA. Tetradecanoyl-CoA + NADP+ <=> trans-Tetradec-2-enoyl-CoA + NADPH + H+ (R03989, EC 1.3.1.38). Catalysed by mitochondrial enoyl-[acyl-carrier protein] reductase / trans-2-enoyl-CoA reductase: Dsim_GD25735.
Step 25: Tetradecanoyl-CoA + Acetyl-CoA <=> 3-Oxopalmitoyl-CoA. Reaction R03991 (Dsim_GD23636, Dsim_GD25003), as in step 4 of module M00087.
Step 26: 3-Oxopalmitoyl-CoA <=> (S)-3-Hydroxyhexadecanoyl-CoA. Reaction R04737 (Dsim_GD22351), as in step 3 of module M00087.
Step 27: (S)-3-Hydroxyhexadecanoyl-CoA <=> trans-Hexadec-2-enoyl-CoA. Reaction R04738 (Dsim_GD25738, Dsim_GD22351), as in step 2 of module M00087.
Step 28: trans-Hexadec-2-enoyl-CoA <=> Palmitoyl-CoA. Palmitoyl-CoA + NADP+ <=> trans-Hexadec-2-enoyl-CoA + NADPH + H+ (R01278, EC 1.3.1.38). Catalysed by mitochondrial enoyl-[acyl-carrier protein] reductase / trans-2-enoyl-CoA reductase: Dsim_GD25735.

N-glycan precursor biosynthesis (module M00055, complete in this genome)
Step 1: Dolichyl phosphate <=> N-Acetyl-D-glucosaminyldiphosphodolichol. UDP-N-acetyl-alpha-D-glucosamine + Dolichyl phosphate <=> UMP + N-Acetyl-D-glucosaminyldiphosphodolichol (R05969, EC 2.7.8.15). Catalysed by UDP-N-acetylglucosamine--dolichyl-phosphate N-acetylglucosaminephosphotransferase: Dsim_GD23869 (Dsimw501_GD23869).
Step 2: N-Acetyl-D-glucosaminyldiphosphodolichol <=> N,N'-Chitobiosyldiphosphodolichol. UDP-N-acetyl-D-glucosamine + N-Acetyl-D-glucosaminyldiphosphodolichol <=> UDP + N,N'-Chitobiosyldiphosphodolichol (R05970, EC 2.4.1.141). Catalysed by beta-1,4-N-acetylglucosaminyltransferase: Dsim_GD17960 (Dsimw501_GD17960); beta-1,4-N-acetylglucosaminyltransferase: Dsim_GD24820 (Dsimw501_GD24820).
Step 3: N,N'-Chitobiosyldiphosphodolichol <=> (GlcNAc)2 (Man)1 (PP-Dol)1. GDP-D-mannose + N,N'-Chitobiosyldiphosphodolichol <=> GDP + G00003 (R05972, EC 2.4.1.142). Catalysed by beta-1,4-mannosyltransferase: Dsim_GD20206 (Dsimw501_GD20206).
Step 4: (GlcNAc)2 (Man)1 (PP-Dol)1 <=> (GlcNAc)2 (Man)2 (PP-Dol)1. GDP-D-mannose + G00003 <=> GDP + G00004 (R05973, EC 2.4.1.132). Catalysed by alpha-1,3/alpha-1,6-mannosyltransferase: Dsim_GD13727 (Dsimw501_GD13727).
Step 5: (GlcNAc)2 (Man)2 (PP-Dol)1 <=> (GlcNAc)2 (Man)3 (PP-Dol)1. GDP-D-mannose + G00004 <=> GDP + G00005 (R06238, EC 2.4.1.257). Catalysed by alpha-1,3/alpha-1,6-mannosyltransferase: Dsim_GD13727.
Step 6: (GlcNAc)2 (Man)3 (PP-Dol)1 <=> (GlcNAc)2 (Man)4 (PP-Dol)1. G00005 + GDP-D-mannose <=> G10526 + GDP (R06127, EC 2.4.1.131). Catalysed by alpha-1,2-mannosyltransferase: Dsim_GD14979 (Dsimw501_GD14979).
Step 7: (GlcNAc)2 (Man)4 (PP-Dol)1 <=> (GlcNAc)2 (Man)5 (PP-Dol)1. G10526 + GDP-D-mannose <=> G00006 + GDP (R06128, EC 2.4.1.131). Catalysed by alpha-1,2-mannosyltransferase: Dsim_GD14979.
Step 8: (GlcNAc)2 (Man)5 (PP-Dol)1 <=> (GlcNAc)2 (Man)6 (PP-Dol)1. Dolichyl phosphate D-mannose + G00006 <=> Dolichyl phosphate + G10595 (R06258, EC 2.4.1.258). Catalysed by alpha-1,3-mannosyltransferase: Dsim_GD25022 (Dsimw501_GD25022).
Step 9: (GlcNAc)2 (Man)6 (PP-Dol)1 <=> (GlcNAc)2 (Man)7 (PP-Dol)1. Dolichyl phosphate D-mannose + G10595 <=> Dolichyl phosphate + G10596 (R06259, EC 2.4.1.259). Catalysed by alpha-1,2-mannosyltransferase: Dsim_GD21188 (Dsimw501_GD21188).
Step 10: (GlcNAc)2 (Man)7 (PP-Dol)1 <=> (GlcNAc)2 (Man)8 (PP-Dol)1. Dolichyl phosphate D-mannose + G10596 <=> Dolichyl phosphate + G10597 (R06260, EC 2.4.1.260). Catalysed by alpha-1,6-mannosyltransferase: Dsim_GD18643 (Dsimw501_GD18643).
Step 11: (GlcNAc)2 (Man)8 (PP-Dol)1 <=> (GlcNAc)2 (Man)9 (PP-Dol)1. Dolichyl phosphate D-mannose + G10597 <=> Dolichyl phosphate + G00007 (R06261, EC 2.4.1.261). Catalysed by alpha-1,2-mannosyltransferase: Dsim_GD21188.
Step 12: From the substrate of step 1: Dolichyl phosphate <=> Dolichyl beta-D-glucosyl phosphate. UDP-glucose + Dolichyl phosphate <=> UDP + Dolichyl beta-D-glucosyl phosphate (R01005, EC 2.4.1.117). Catalysed by dolichyl-phosphate beta-glucosyltransferase: Dsim_GD22423 (Dsimw501_GD22423).
Step 13: Dolichyl beta-D-glucosyl phosphate + (GlcNAc)2 (Man)9 (PP-Dol)1 <=> (Glc)1 (GlcNAc)2 (Man)9 (PP-Dol)1. Dolichyl D-glucosyl phosphate + G00007 <=> Dolichyl phosphate + G10598 (R06262, EC 2.4.1.267). Catalysed by alpha-1,3-glucosyltransferase: Dsim_GD23688 (Dsimw501_GD23688).
Step 14: (Glc)1 (GlcNAc)2 (Man)9 (PP-Dol)1 <=> (Glc)2 (GlcNAc)2 (Man)9 (PP-Dol)1. Dolichyl D-glucosyl phosphate + G10598 <=> Dolichyl phosphate + G10599 (R06263, EC 2.4.1.265). Catalysed by alpha-1,3-glucosyltransferase: Dsim_GD16816 (Dsimw501_GD16816).
Step 15: (Glc)2 (GlcNAc)2 (Man)9 (PP-Dol)1 <=> (Glc)3 (GlcNAc)2 (Man)9 (PP-Dol)1. Dolichyl D-glucosyl phosphate + G10599 <=> Dolichyl phosphate + G00008 (R06264, EC 2.4.1.256). Catalysed by alpha-1,2-glucosyltransferase: Dsim_GD14291 (Dsimw501_GD14291).

Citrate cycle (TCA cycle, Krebs cycle) (module M00009, complete in this genome)
Step 1: Acetyl-CoA + Oxaloacetate <=> Citrate. Citrate + CoA <=> Acetyl-CoA + H2O + Oxaloacetate (R00351, EC 2.3.3.1). Catalysed by citrate synthase: Dsim_GD20606 (Dsimw501_GD20606), Dsim_GD28696 (Dsimw501_GD28696).
Step 2: Citrate <=> Isocitrate. Citrate <=> cis-Aconitate + H2O (R01325, EC 4.2.1.3). Catalysed by aconitate hydratase: Dsim_GD18433 (Dsimw501_GD18433), Dsim_GD18730 (Dsimw501_GD18730), Dsim_GD20721 (Dsimw501_GD20721), Dsim_GD24307 (Dsimw501_GD24307). Then: Isocitrate <=> cis-Aconitate + H2O (R01900, EC 4.2.1.3). Catalysed by aconitate hydratase: Dsim_GD18433, Dsim_GD18730, Dsim_GD20721, Dsim_GD24307. Alternatively: Citrate <=> Isocitrate (R01324, EC 4.2.1.3). Catalysed by aconitate hydratase: Dsim_GD18433, Dsim_GD18730, Dsim_GD20721, Dsim_GD24307.
Step 3: Isocitrate <=> 2-Oxoglutarate. Isocitrate + NADP+ <=> Oxalosuccinate + NADPH + H+ (R01899, EC 1.1.1.42). Catalysed by isocitrate dehydrogenase: Dsim_GD12997 (Dsimw501_GD12997). Then: Oxalosuccinate <=> 2-Oxoglutarate + CO2 (R00268, EC 1.1.1.42). Catalysed by isocitrate dehydrogenase: Dsim_GD12997. Alternatively: Isocitrate + NADP+ <=> 2-Oxoglutarate + CO2 + NADPH + H+ (R00267, EC 1.1.1.42). Catalysed by isocitrate dehydrogenase: Dsim_GD12997. Alternatively: Isocitrate + NAD+ <=> 2-Oxoglutarate + CO2 + NADH + H+ (R00709, EC 1.1.1.41). Catalysed by isocitrate dehydrogenase (NAD+): Dsim_GD11857 (Dsimw501_GD11857), Dsim_GD14133 (Dsimw501_GD14133), Dsim_GD15579 (Dsimw501_GD15579), Dsim_GD18486 (Dsimw501_GD18486), Dsim_GD21232 (Dsimw501_GD21232), Dsim_GD25550 (Dsimw501_GD25550).
